De Novo Triacylglycerol Biosynthesis TG(16:1(9Z)/18:3(9Z,12Z,15Z)/20:4(8Z,11Z,14Z,17Z)) (SMP0021566, PW022441)

Organism: Homo sapiens
Category: Metabolite Pathway / Metabolic

Summary:
A triglyceride (TG, triacylglycerol, TAG, or triacylglyceride) is an ester derived from glycerol and three fatty acids. Triglycerides are the main constituents of body fat in humans and other animals, as well as vegetable fat. They are also present in the blood to enable the bidirectional transference of adipose fat and blood glucose from the liver, and are a major component of human skin oils. (Wikipedia) De novo biosynthesis of triglycerides is also known as the phosphatidic acid pathway, and it is mainly associated with the liver and adipose tissue. All membrane-localized enzymes are coloured dark green in the image. First, dihydroxyacetone phosphate (or glycerone phosphate) from glycolysis is used by the cytosolic enzyme glycerol-3-phosphate dehydrogenase [NAD(+)] to synthesize sn-glycerol 3-phosphate. Second, the mitochondrial outer membrane enzyme glycerol-3-phosphate acyltransferase esterifies an acyl-group to the sn-1 position of sn-glycerol 3-phosphate to form 1-acyl-sn-glycerol 3-phosphate (lysophosphatidic acid or LPA). The next three steps are localized to the endoplasmic reticulum membrane. The enzyme 1-acyl-sn-glycerol-3-phosphate acyltransferase converts LPA into phosphatidic acid (1,2-diacyl-sn-glycerol 3-phosphate) by esterifying an acyl-group to the sn-2 position of the glycerol backbone. Next, magnesium-dependent phosphatidate phosphatase catalyzes the conversion of phosphatidic acid into diacylglycerol. Last, the enzyme diacylglycerol O-acyltransferase synthesizes triacylglycerol from diacylglycerol and a fatty acyl-CoA.

Steps:
1. NADH + Dihydroxyacetone phosphate + Hydrogen Ion => NAD + Glycerol 3-phosphate; catalysed by Glycerol-3-phosphate dehydrogenase [NAD(+)], cytoplasmic (GPD1)
2. Palmitoleyl-CoA + Glycerol 3-phosphate => Coenzyme A + LPA(16:1(9Z)/0:0); catalysed by Glycerol-3-phosphate acyltransferase 1, mitochondrial (GPAM)
3. LPA(16:1(9Z)/0:0) + alpha-Linolenoyl-CoA => Coenzyme A + PA(16:1(9Z)/18:3(9Z,12Z,15Z)); catalysed by 1-acyl-sn-glycerol-3-phosphate acyltransferase alpha (AGPAT1)
4. Water + PA(16:1(9Z)/18:3(9Z,12Z,15Z)) => DG(16:1(9Z)/18:3(9Z,12Z,15Z)/0:0) + Phosphate; catalysed by Phosphatidate phosphatase LPIN1 (LPIN1)
5. DG(16:1(9Z)/18:3(9Z,12Z,15Z)/0:0) + Eicosatetraenoyl-CoA => Coenzyme A + TG(16:1(9Z)/18:3(9Z,12Z,15Z)/20:4(8Z,11Z,14Z,17Z)); catalysed by Diacylglycerol O-acyltransferase 1 (DGAT1)

Linked pathways:
Glycolysis via Dihydroxyacetone phosphate

Proteins:
Glycerol-3-phosphate acyltransferase 1, mitochondrial (GPAM, Q9HCL2); Glycerol-3-phosphate dehydrogenase [NAD(+)], cytoplasmic (GPD1, P21695); 1-acyl-sn-glycerol-3-phosphate acyltransferase alpha (AGPAT1, Q99943); Diacylglycerol O-acyltransferase 1 (DGAT1, O75907); Phosphatidate phosphatase LPIN1 (LPIN1, Q14693)

Metabolites:
Coenzyme A; DG(16:1(9Z)/18:3(9Z,12Z,15Z)/0:0); Dihydroxyacetone phosphate; Eicosatetraenoyl-CoA; Glycerol 3-phosphate; Hydrogen Ion; LPA(16:1(9Z)/0:0); NAD; NADH; PA(16:1(9Z)/18:3(9Z,12Z,15Z)); Palmitoleyl-CoA; Phosphate; TG(16:1(9Z)/18:3(9Z,12Z,15Z)/20:4(8Z,11Z,14Z,17Z)); Water; alpha-Linolenoyl-CoA

References:
PMID 18238778, PMID 21873652, PMID 16214399, PMID 8944226, PMID 24549054, PMID 7772607, PMID 14702039, PMID 17974005